Tyrosine metabolism in an organism or community that the file does not name
Subsystem of universe_archaea (cdanielmachado/carveme), a genome-scale metabolic model of an organism or community that the file does not name. It holds 7 reactions.
The model file names no subsystems; reactions are grouped by the subsystem or pathway that their identifiers have in BiGG, VMH, KEGG or MetaCyc, so a group may be only a fragment of its pathway.

reaction | equation | compartment | EC | gene rule | PMID
4 Hydroxyphenylpyruvateoxygen oxidoreductase | 3-(4-Hydroxyphenyl)pyruvate + O2 → CO2 + Homogentisate | cytosol | 1.13.11.27 | - | -
Homogentisateoxygen 1 2 oxidoreductase  decyclizing | Homogentisate + O2 → 4 Maleylacetoacetate + H+ | cytosol | 1.13.11.5 | - | -
Maleylacetoacetate isomerase | 4 Maleylacetoacetate → 4 Fumarylacetoacetate | cytosol | 5.2.1.2 | - | -
Fumarylacetoacetase | 4 Fumarylacetoacetate + H2O → Acetoacetate + Fumarate + H+ | cytosol | 3.7.1.2 | - | -
3-Hydroxy-L-tyrosine carboxy-lyase | 3,4-Dihydroxy-L-phenylalanine + H+ → CO2 + Dopamine | cytosol | 4.1.1.28 | - | -
2-hydroxyhepta-2,4-diene-1,7-dioate isomerase | 2-Hydroxyhepta-2-4-dienedioate ⇌ 2-Oxohept-3-ene-1,7-dioate | cytosol | - | - | -
2-oxo-hept-3-ene-1,7-dioate hydratase | 2-Oxohept-3-ene-1,7-dioate + H2O → 2,4-Dihydroxyhept-2-enedioate | cytosol | 4.2.1.- | - | -